# Metabolic pathways - Chlamydia trachomatis E/C599 (part 3 of 3)
KEGG pathway ctec01100
Organism: Chlamydia trachomatis E/C599 (Prokaryotes > Bacteria > Chlamydiota > Chlamydia)
The steps and any description are KEGG's general ones. This genome's genes are matched to them by orthology.

Further reactions
(2R)-3-Sulfolactate <=> 3-Sulfopyruvate. (2R)-3-Sulfolactate + NAD+ <=> 3-Sulfopyruvate + NADH + H+ (R07136, EC 1.1.1.37). Catalysed by malate dehydrogenase: mdhC.
L-Tyrosine <=> 3-(4-Hydroxyphenyl)pyruvate. L-Tyrosine + 2-Oxoglutarate <=> 3-(4-Hydroxyphenyl)pyruvate + L-Glutamate (R00734, EC 2.6.1.1). Catalysed by aspartate aminotransferase: aspC.
Dephospho-CoA <=> CoA. ATP + Dephospho-CoA <=> ADP + CoA (R00130, EC 2.7.1.24). Catalysed by dephospho-CoA kinase: EC599_5101.
N-Acetyl-alpha-D-galactosamine 1-phosphate <=> UDP-N-acetyl-D-galactosamine. UTP + N-Acetyl-alpha-D-galactosamine 1-phosphate <=> Diphosphate + UDP-N-acetyl-D-galactosamine (R10183, EC 2.7.7.83). Catalysed by UDP-N-acetylglucosamine/UDP-N-acetylgalactosamine diphosphorylase: EC599_7451.
L-Arginine <=> Agmatine. L-Arginine <=> Agmatine + CO2 (R00566, EC 4.1.1.19). Catalysed by arginine decarboxylase: EC599_3841.
Sulfite <=> Hydrogen sulfide. Hydrogen sulfide + 3 NADP+ + 3 H2O <=> Sulfite + 3 NADPH + 3 H+ (R00858, EC 1.8.1.2). Catalysed by sulfite reductase (NADPH) flavoprotein alpha-component: EC599_4491.
Dihydrolipoylprotein <=> Lipoylprotein. Dihydrolipoylprotein + NAD+ <=> Lipoylprotein + NADH + H+ (R03815, EC 1.8.1.4). Catalysed by dihydrolipoyl dehydrogenase: lpdA.
Phenylpyruvate <=> L-Phenylalanine. L-Phenylalanine + 2-Oxoglutarate <=> Phenylpyruvate + L-Glutamate (R00694, EC 2.6.1.1). Catalysed by aspartate aminotransferase: aspC.
Starch <=> D-Glucose 1-phosphate. Starch + Orthophosphate <=> Amylose + D-Glucose 1-phosphate (R02111, EC 2.4.1.1). Catalysed by glycogen phosphorylase: glgP (EC599_2531); 4-alpha-glucanotransferase: malQ (EC599_0901).
2-Oxoadipate <=> Glutaryl-CoA. 2-Oxoadipate + CoA + NAD+ <=> Glutaryl-CoA + CO2 + NADH + H+ (R01933, EC 1.2.1.-). Catalysed by dihydrolipoyl dehydrogenase: lpdA; 2-oxoglutarate dehydrogenase E2 component (dihydrolipoamide succinyltransferase): sucB, sucB_1.
Malonyl-[acyl-carrier protein] + Hexadecanoyl-[acp] <=> 3-Oxostearoyl-[acp]. Hexadecanoyl-[acp] + Malonyl-[acyl-carrier protein] <=> 3-Oxostearoyl-[acp] + Acyl-carrier protein + CO2 (R07762, EC 2.3.1.179). Catalysed by 3-oxoacyl-[acyl-carrier-protein] synthase II: fabF.
3-Oxostearoyl-[acp] <=> (3R)-3-Hydroxyoctadecanoyl-[acyl-carrier protein]. 3-Oxostearoyl-[acp] + NADPH + H+ <=> (3R)-3-Hydroxyoctadecanoyl-[acyl-carrier protein] + NADP+ (R07763, EC 1.1.1.100). Catalysed by 3-oxoacyl-[acyl-carrier protein] reductase: fabG.
(3R)-3-Hydroxyoctadecanoyl-[acyl-carrier protein] <=> (2E)-Octadecenoyl-[acp]. (3R)-3-Hydroxyoctadecanoyl-[acyl-carrier protein] <=> (2E)-Octadecenoyl-[acp] + H2O (R07764, EC 2.3.1.-, 4.2.1.-). Catalysed by 3-hydroxyacyl-[acyl-carrier-protein] dehydratase: fabZ.
(2E)-Octadecenoyl-[acp] <=> Octadecanoyl-[acyl-carrier protein]. (2E)-Octadecenoyl-[acp] + NADH + H+ <=> Octadecanoyl-[acyl-carrier protein] + NAD+ (R07765, EC 1.3.1.9). Catalysed by enoyl-[acyl-carrier protein] reductase I: fabI.
Octanoic acid <=> [Lipoyl-carrier protein E2]-N6-octanoyl-L-lysine. ATP + Octanoic acid + Lipoyl-carrier protein E2 <=> [Lipoyl-carrier protein E2]-N6-octanoyl-L-lysine + AMP + Diphosphate (R12429, EC 6.3.1.20). Catalysed by lipoate---protein ligase: lplA (EC599_2911), lplA_1 (EC599_5191).
CoA <=> Acyl-carrier protein. CoA + Apo-[acyl-carrier protein] <=> Adenosine 3',5'-bisphosphate + Acyl-carrier protein (R01625, EC 2.7.8.7). Catalysed by holo-[acyl-carrier protein] synthase: acpS (EC599_1031).
(4R)-4-Hydroxy-2-oxoglutarate <=> L-erythro-4-Hydroxyglutamate. L-erythro-4-Hydroxyglutamate + 2-Oxoglutarate <=> (4R)-4-Hydroxy-2-oxoglutarate + L-Glutamate (R05052, EC 2.6.1.1). Catalysed by aspartate aminotransferase: aspC.
alpha-D-Ribose 1,2-cyclic phosphate 5-phosphate <=> D-Ribose 1,5-bisphosphate. alpha-D-Ribose 1,2-cyclic phosphate 5-phosphate + H2O <=> D-Ribose 1,5-bisphosphate (R10205, EC 3.1.4.55). Catalysed by phosphoribosyl 1,2-cyclic phosphate phosphodiesterase: phnP (EC599_3911).
Pyruvate <=> Acetyl-CoA. Pyruvate + CoA + NAD+ <=> Acetyl-CoA + CO2 + NADH + H+ (R00209, EC 1.2.1.104). Catalysed by pyruvate dehydrogenase E1 component subunit alpha: pdhA (EC599_2501); pyruvate dehydrogenase E1 component subunit beta: pdhB (EC599_2511); dihydrolipoyl dehydrogenase: lpdA; pyruvate dehydrogenase E2 component (dihydrolipoyllysine-residue acetyltransferase): pdhC (EC599_2521).
L-Cysteate <=> 3-Sulfopyruvate. L-Cysteate + 2-Oxoglutarate <=> 3-Sulfopyruvate + L-Glutamate (R02433, EC 2.6.1.1). Catalysed by aspartate aminotransferase: aspC.
D-Alanine <=> D-Alanyl-D-alanine. ATP + 2 D-Alanine <=> ADP + Orthophosphate + D-Alanyl-D-alanine (R01150, EC 6.3.2.4). Catalysed by D-alanine-D-alanine ligase: murC (EC599_8021).
3-Sulfinylpyruvate <=> 3-Sulfino-L-alanine. 3-Sulfino-L-alanine + 2-Oxoglutarate <=> 3-Sulfinylpyruvate + L-Glutamate (R02619, EC 2.6.1.1). Catalysed by aspartate aminotransferase: aspC.
L-Cysteine + [Enzyme]-cysteine <=> [Enzyme]-S-sulfanylcysteine. [Enzyme]-cysteine + L-Cysteine <=> [Enzyme]-S-sulfanylcysteine + L-Alanine (R07460, EC 2.8.1.7). Catalysed by cysteine desulfurase: EC599_2641, EC599_7511.
Mercaptopyruvate <=> L-Cysteine. L-Cysteine + 2-Oxoglutarate <=> Mercaptopyruvate + Glutamate (R00896, EC 2.6.1.1). Catalysed by aspartate aminotransferase: aspC.
Phosphoenolpyruvate <=> Pyruvate. Nucleoside triphosphate + Pyruvate <=> NDP + Phosphoenolpyruvate (R02320, EC 2.7.1.40). Catalysed by pyruvate kinase: pykF.
2-Oxoglutarate <=> Succinyl-CoA. 2-Oxoglutarate + CoA + NAD+ <=> Succinyl-CoA + CO2 + NADH + H+ (R08549, EC 1.2.1.105). Catalysed by 2-oxoglutarate dehydrogenase E1 component: sucA; dihydrolipoyl dehydrogenase: lpdA; 2-oxoglutarate dehydrogenase E2 component (dihydrolipoamide succinyltransferase): sucB, sucB_1.
Itaconate <=> Itaconyl-CoA. ATP + Itaconate + CoA <=> ADP + Orthophosphate + Itaconyl-CoA (R02404, EC 6.2.1.5). Catalysed by succinyl-CoA synthetase alpha subunit: sucD; succinyl-CoA synthetase beta subunit: sucC.
D-Fructose 6-phosphate <=> D-Fructose 1,6-bisphosphate. Diphosphate + D-Fructose 6-phosphate <=> Orthophosphate + D-Fructose 1,6-bisphosphate (R00764, EC 2.7.1.90). Catalysed by diphosphate-dependent phosphofructokinase: pfkA_2 (EC599_2091).
GDP <=> GTP. GTP + Pyruvate <=> GDP + Phosphoenolpyruvate (R00430, EC 2.7.1.40). Catalysed by pyruvate kinase: pykF.
Xanthosine 5'-phosphate <=> Xanthosine. Xanthosine 5'-phosphate + H2O <=> Xanthosine + Orthophosphate (R02719, EC 3.1.3.5). Catalysed by 5'/3'-nucleotidase: surE.
dGTP <=> dGMP. dGTP + H2O <=> dGMP + Diphosphate (R01855, EC 3.6.1.-). Catalysed by XTP/dITP diphosphohydrolase: EC599_6271.
Deoxyguanosine <=> dGMP. dGMP + H2O <=> Deoxyguanosine + Orthophosphate (R01968, EC 3.1.3.5). Catalysed by 5'/3'-nucleotidase: surE.
Dihydrofolate <=> Folate. Dihydrofolate + NAD+ <=> Folate + NADH + H+ (R02235, EC 1.5.1.3). Catalysed by dihydrofolate reductase: folA.
Folate <=> Tetrahydrofolate. Tetrahydrofolate + 2 NAD+ <=> Folate + 2 NADH + 2 H+ (R00937, EC 1.5.1.3). Catalysed by dihydrofolate reductase: folA.
Folinic acid <=> 5,10-Methenyltetrahydrofolate. ATP + Folinic acid + H+ <=> ADP + Orthophosphate + 5,10-Methenyltetrahydrofolate (R02301, EC 6.3.3.2). Catalysed by 5-formyltetrahydrofolate cyclo-ligase: EC599_6731.
Tetrahydrofolate <=> 10-Formyltetrahydrofolate. L-Methionyl-tRNA + 10-Formyltetrahydrofolate <=> Tetrahydrofolate + N-Formylmethionyl-tRNA (R03940, EC 2.1.2.9). Catalysed by methionyl-tRNA formyltransferase: fmt (EC599_5511).
Folate <=> Tetrahydrofolate. Tetrahydrofolate + 2 NADP+ <=> Folate + 2 NADPH + 2 H+ (R00940, EC 1.5.1.3). Catalysed by dihydrofolate reductase: folA.
Dihydrofolate <=> Folate. Dihydrofolate + NADP+ <=> Folate + NADPH + H+ (R02236, EC 1.5.1.3). Catalysed by dihydrofolate reductase: folA.
AMP <=> Adenine. AMP + H2O <=> Adenine + D-Ribose 5-phosphate (R00182, EC 3.2.2.4). Catalysed by AMP nucleosidase: amn (EC599_7901).
Adenosine <=> Adenine. Adenosine + Orthophosphate <=> Adenine + alpha-D-Ribose 1-phosphate (R01561, EC 2.4.2.1). Catalysed by purine-nucleoside/S-methyl-5'-thioadenosine phosphorylase / adenosine deaminase: EC599_0581.
dATP <=> dADP. dATP + Pyruvate <=> dADP + Phosphoenolpyruvate (R01138, EC 2.7.1.40). Catalysed by pyruvate kinase: pykF.
dADP <=> dAMP. ATP + dAMP <=> ADP + dADP (R01547, EC 2.7.4.3). Catalysed by adenylate kinase: adk.
dAMP <=> Deoxyadenosine. dAMP + H2O <=> Deoxyadenosine + Orthophosphate (R02088, EC 3.1.3.5). Catalysed by 5'/3'-nucleotidase: surE.
Dimethylallyl diphosphate <=> tRNA containing 6-isopentenyladenosine. Dimethylallyl diphosphate + tRNA adenine <=> Diphosphate + tRNA containing 6-isopentenyladenosine (R01122, EC 2.5.1.75). Catalysed by tRNA dimethylallyltransferase: miaA (EC599_8061).
3-Methyl-2-oxobutanoic acid <=> L-Valine. L-Valine + H2O + NAD+ <=> 3-Methyl-2-oxobutanoic acid + Ammonia + NADH + H+ (R01434, EC 1.4.1.9). Catalysed by leucine dehydrogenase: ldh (EC599_8131).
3-Methyl-2-oxobutanoic acid <=> [Dihydrolipoyllysine-residue (2-methylpropanoyl)transferase] S-(2-methylpropanoyl)dihydrolipoyllysine. 3-Methyl-2-oxobutanoic acid + Enzyme N6-(lipoyl)lysine <=> [Dihydrolipoyllysine-residue (2-methylpropanoyl)transferase] S-(2-methylpropanoyl)dihydrolipoyllysine + CO2 (R01701, EC 1.2.4.4). Catalysed by 2-oxoisovalerate dehydrogenase E1 component: EC599_3501.
2-Oxobutanoate <=> 2-(alpha-Hydroxypropyl)thiamine diphosphate. 2-Oxobutanoate + Thiamin diphosphate <=> 2-(alpha-Hydroxypropyl)thiamine diphosphate + CO2 (R10996, EC 1.2.4.4). Catalysed by 2-oxoisovalerate dehydrogenase E1 component: EC599_3501.
2-(alpha-Hydroxypropyl)thiamine diphosphate <=> Enzyme N6-(S-propyldihydrolipoyl)lysine. 2-(alpha-Hydroxypropyl)thiamine diphosphate + Enzyme N6-(lipoyl)lysine <=> Enzyme N6-(S-propyldihydrolipoyl)lysine + Thiamin diphosphate (R10997, EC 1.2.4.4). Catalysed by 2-oxoisovalerate dehydrogenase E1 component: EC599_3501.
(S)-3-Methyl-2-oxopentanoic acid <=> L-Isoleucine. L-Isoleucine + NAD+ + H2O <=> (S)-3-Methyl-2-oxopentanoic acid + Ammonia + NADH + H+ (R02196, EC 1.4.1.9). Catalysed by leucine dehydrogenase: ldh.
(S)-3-Methyl-2-oxopentanoic acid <=> [Dihydrolipoyllysine-residue (2-methylpropanoyl)transferase] S-(2-methylbutanoyl)dihydrolipoyllysine. (S)-3-Methyl-2-oxopentanoic acid + Enzyme N6-(lipoyl)lysine <=> [Dihydrolipoyllysine-residue (2-methylpropanoyl)transferase] S-(2-methylbutanoyl)dihydrolipoyllysine + CO2 (R04225, EC 1.2.4.4). Catalysed by 2-oxoisovalerate dehydrogenase E1 component: EC599_3501.
D-Fructose 1-phosphate <=> Glycerone phosphate. D-Fructose 1-phosphate <=> Glycerone phosphate + D-Glyceraldehyde (R02568, EC 4.1.2.13). Catalysed by fructose-bisphosphate aldolase, class I: dhnA.
CTP <=> CMP. CTP + H2O <=> CMP + Diphosphate (R00515, EC 3.6.1.-). Catalysed by nucleoside triphosphate pyrophosphatase: EC599_3591.
CMP <=> Cytidine. CMP + H2O <=> Cytidine + Orthophosphate (R00511, EC 3.1.3.5). Catalysed by 5'/3'-nucleotidase: surE.
CDP <=> CMP. ATP + CMP <=> ADP + CDP (R00512, EC 2.7.4.25). Catalysed by CMP/dCMP kinase: cmk (EC599_4671).
dCTP <=> dUTP. dCTP + H2O <=> dUTP + Ammonia (R02325, EC 3.5.4.13). Catalysed by dCTP deaminase: dcd (EC599_0401).
dUDP <=> dUMP. ATP + dUMP <=> ADP + dUDP (R02098, EC 2.7.4.9). Catalysed by dTMP kinase: tdk.
L-Serine <=> 5,10-Methylenetetrahydromethanopterin. L-Serine + 5,6,7,8-Tetrahydromethanopterin <=> 5,10-Methylenetetrahydromethanopterin + Glycine + H2O (R09099, EC 2.1.2.1). Catalysed by glycine hydroxymethyltransferase: glyA.
Uroporphyrinogen I <=> Coproporphyrinogen I. Uroporphyrinogen I <=> Coproporphyrinogen I + 4 CO2 (R04972, EC 4.1.1.37). Catalysed by uroporphyrinogen decarboxylase: hemE.
UMP <=> UTP. UTP + H2O <=> UMP + Diphosphate (R00662, EC 3.6.1.-). Catalysed by nucleoside triphosphate pyrophosphatase: EC599_3591.
UMP <=> Uridine. UMP + H2O <=> Uridine + Orthophosphate (R00963, EC 3.1.3.5). Catalysed by 5'/3'-nucleotidase: surE.
Thiamin diphosphate <=> Thiamin triphosphate. Thiamin diphosphate + ADP <=> Thiamin triphosphate + AMP (R11319, EC 2.7.4.3). Catalysed by adenylate kinase: adk.
2-Polyprenyl-6-methoxy-1,4-benzoquinone <=> 2-Polyprenyl-3-methyl-6-methoxy-1,4-benzoquinone. 2-Polyprenyl-6-methoxy-1,4-benzoquinone + S-Adenosyl-L-methionine <=> 2-Polyprenyl-3-methyl-6-methoxy-1,4-benzoquinone + S-Adenosyl-L-homocysteine (R08774). Catalysed by demethylmenaquinone methyltransferase / 2-methoxy-6-polyprenyl-1,4-benzoquinol methylase: ubiE.
Links Ubiquinol and Ubiquinone. 2 Ubiquinol + Oxygen + 4 H+ <=> 2 Ubiquinone + 2 H2O + 4 H+ (R11325, EC 7.1.1.7). Catalysed by cytochrome bd ubiquinol oxidase subunit I: cydA (EC599_0131); cytochrome bd ubiquinol oxidase subunit II: cydB (EC599_0141).
meso-2,6-Diaminoheptanedioate <=> UDP-N-acetylmuramoyl-L-alanyl-gamma-D-glutamyl-meso-2,6-diaminopimelate. ATP + UDP-N-acetylmuramoyl-L-alanyl-D-glutamate + meso-2,6-Diaminoheptanedioate <=> ADP + Orthophosphate + UDP-N-acetylmuramoyl-L-alanyl-gamma-D-glutamyl-meso-2,6-diaminopimelate (R02788, EC 6.3.2.13). Catalysed by UDP-N-acetylmuramoyl-L-alanyl-D-glutamate--2,6-diaminopimelate ligase: murE (EC599_2751).
UDP-N-acetylmuramoyl-L-alanyl-gamma-D-glutamyl-meso-2,6-diaminopimelate <=> UDP-N-acetylmuramoyl-L-alanyl-D-glutamyl-6-carboxy-L-lysyl-D-alanyl-D-alanine. ATP + UDP-N-acetylmuramoyl-L-alanyl-gamma-D-glutamyl-meso-2,6-diaminopimelate + D-Alanyl-D-alanine <=> ADP + Orthophosphate + UDP-N-acetylmuramoyl-L-alanyl-D-glutamyl-6-carboxy-L-lysyl-D-alanyl-D-alanine (R04617, EC 6.3.2.10). Catalysed by UDP-N-acetylmuramoyl-tripeptide--D-alanyl-D-alanine ligase: murF (EC599_7961).
UDP-N-acetylmuramoyl-L-alanyl-D-glutamyl-6-carboxy-L-lysyl-D-alanyl-D-alanine <=> Undecaprenyl-diphospho-N-acetylmuramoyl-L-alanyl-D-glutamyl-meso-2,6-diaminopimeloyl-D-alanyl-D-alanine. UDP-N-acetylmuramoyl-L-alanyl-D-glutamyl-6-carboxy-L-lysyl-D-alanyl-D-alanine + di-trans,poly-cis-Undecaprenyl phosphate <=> UMP + Undecaprenyl-diphospho-N-acetylmuramoyl-L-alanyl-D-glutamyl-meso-2,6-diaminopimeloyl-D-alanyl-D-alanine (R05630, EC 2.7.8.13). Catalysed by phospho-N-acetylmuramoyl-pentapeptide-transferase: mraY (EC599_7971).
Undecaprenyl-diphospho-N-acetylmuramoyl-L-alanyl-D-glutamyl-meso-2,6-diaminopimeloyl-D-alanyl-D-alanine <=> Undecaprenyl-diphospho-N-acetylmuramoyl-(N-acetylglucosamine)-L-alanyl-D-glutamyl-meso-2,6-diaminopimeloyl-D-alanyl-D-alanine. Undecaprenyl-diphospho-N-acetylmuramoyl-L-alanyl-D-glutamyl-meso-2,6-diaminopimeloyl-D-alanyl-D-alanine + UDP-N-acetyl-alpha-D-glucosamine <=> Undecaprenyl-diphospho-N-acetylmuramoyl-(N-acetylglucosamine)-L-alanyl-D-glutamyl-meso-2,6-diaminopimeloyl-D-alanyl-D-alanine + UDP (R05032, EC 2.4.1.227). Catalysed by UDP-N-acetylglucosamine--N-acetylmuramyl-(pentapeptide) pyrophosphoryl-undecaprenol N-acetylglucosamine transferase: murG (EC599_8011).
Nicotinate D-ribonucleotide <=> Nicotinate D-ribonucleoside. Nicotinate D-ribonucleotide + H2O <=> Nicotinate D-ribonucleoside + Orthophosphate (R03346, EC 3.1.3.5). Catalysed by 5'/3'-nucleotidase: surE.
dGDP <=> dGTP. dGTP + Pyruvate <=> dGDP + Phosphoenolpyruvate (R01858, EC 2.7.1.40). Catalysed by pyruvate kinase: pykF.
dGDP <=> dGMP. ATP + dGMP <=> ADP + dGDP (R02090, EC 2.7.4.8). Catalysed by guanylate kinase: gmk.
dCDP <=> dCMP. ATP + dCMP <=> ADP + dCDP (R01665, EC 2.7.4.25). Catalysed by CMP/dCMP kinase: cmk.
4-Methyl-2-oxopentanoate <=> L-Leucine. L-Leucine + H2O + NAD+ <=> 4-Methyl-2-oxopentanoate + Ammonia + NADH + H+ (R01088, EC 1.4.1.9). Catalysed by leucine dehydrogenase: ldh.
Links Enzyme N6-(lipoyl)lysine + 4-Methyl-2-oxopentanoate and [Dihydrolipoyllysine-residue (2-methylpropanoyl)transferase] S-(3-methylbutanoyl)dihydrolipoyllysine. 4-Methyl-2-oxopentanoate + Enzyme N6-(lipoyl)lysine <=> [Dihydrolipoyllysine-residue (2-methylpropanoyl)transferase] S-(3-methylbutanoyl)dihydrolipoyllysine + CO2 (R01702, EC 1.2.4.4). Catalysed by 2-oxoisovalerate dehydrogenase E1 component: EC599_3501.
Indole <=> L-Tryptophan. L-Serine + Indole <=> L-Tryptophan + H2O (R00674, EC 4.2.1.20). Catalysed by tryptophan synthase alpha chain: trpA; tryptophan synthase beta chain: trpB.
dTTP <=> dTMP. dTTP + H2O <=> dTMP + Diphosphate (R11323, EC 3.6.1.-). Catalysed by nucleoside triphosphate pyrophosphatase: EC599_3591.
Thymidine <=> dTMP. dTMP + H2O <=> Thymidine + Orthophosphate (R01569, EC 3.1.3.5). Catalysed by 5'/3'-nucleotidase: surE.
Biotin <=> Biotinyl-5'-AMP. ATP + Biotin <=> Diphosphate + Biotinyl-5'-AMP (R01074, EC 6.3.4.15). Catalysed by BirA family transcriptional regulator, biotin operon repressor / biotin---[acetyl-CoA-carboxylase] ligase: birA (EC599_7551).
Biotinyl-5'-AMP <=> Holo-[carboxylase]. Biotinyl-5'-AMP + Apo-[carboxylase] <=> AMP + Holo-[carboxylase] (R05145, EC 6.3.4.15). Catalysed by BirA family transcriptional regulator, biotin operon repressor / biotin---[acetyl-CoA-carboxylase] ligase: birA.
Maltose <=> D-Glucose. Amylose + n D-Glucose <=> n Maltose (R05196, EC 2.4.1.25). Catalysed by 4-alpha-glucanotransferase: malQ.
Tetrahydrobiopterin <=> 7,8-Dihydrobiopterin. Tetrahydrobiopterin + NADP+ <=> 7,8-Dihydrobiopterin + NADPH + H+ (R11765, EC 1.5.1.3). Catalysed by dihydrofolate reductase: folA.
Reduced FMN <=> Prenylated FMNH2. Dimethylallyl phosphate + Reduced FMN <=> Prenylated FMNH2 + Orthophosphate (R11225, EC 2.5.1.129). Catalysed by flavin prenyltransferase: EC599_2221.
D-Tagatose 6-phosphate <=> D-Tagatose 1,6-bisphosphate. D-Tagatose 6-phosphate + ATP <=> D-Tagatose 1,6-bisphosphate + ADP (R03236, EC 2.7.1.11). Catalysed by 6-phosphofructokinase 1: pfkA.
D-Tagatose 6-phosphate <=> D-Tagatose 1,6-bisphosphate. CTP + D-Tagatose 6-phosphate <=> CDP + D-Tagatose 1,6-bisphosphate (R03237, EC 2.7.1.11). Catalysed by 6-phosphofructokinase 1: pfkA.
D-Tagatose 6-phosphate <=> D-Tagatose 1,6-bisphosphate. UTP + D-Tagatose 6-phosphate <=> UDP + D-Tagatose 1,6-bisphosphate (R03238, EC 2.7.1.11). Catalysed by 6-phosphofructokinase 1: pfkA.
D-Tagatose 6-phosphate <=> D-Tagatose 1,6-bisphosphate. ITP + D-Tagatose 6-phosphate <=> IDP + D-Tagatose 1,6-bisphosphate (R03239, EC 2.7.1.11). Catalysed by 6-phosphofructokinase 1: pfkA.
3'-Phosphoadenylyl sulfate <=> Adenylyl sulfate. 3'-Phosphoadenylyl sulfate + H2O <=> Adenylyl sulfate + Orthophosphate (R00508, EC 3.1.3.7). Catalysed by 3'(2'), 5'-bisphosphate nucleotidase: cysQ (EC599_8141).
sn-Glycerol 3-phosphate <=> Glycerone phosphate. sn-Glycerol 3-phosphate + NAD+ <=> Glycerone phosphate + NADH + H+ (R00842, EC 1.1.1.94). Catalysed by glycerol-3-phosphate dehydrogenase (NAD(P)+): gpdA (EC599_7441).
sn-Glycerol 3-phosphate <=> Glycerone phosphate. sn-Glycerol 3-phosphate + NADP+ <=> Glycerone phosphate + NADPH + H+ (R00844, EC 1.1.1.94). Catalysed by glycerol-3-phosphate dehydrogenase (NAD(P)+): gpdA.
CDP-diacylglycerol <=> Phosphatidylglycerophosphate. CDP-diacylglycerol + sn-Glycerol 3-phosphate <=> CMP + Phosphatidylglycerophosphate (R01801, EC 2.7.8.5). Catalysed by CDP-diacylglycerol---glycerol-3-phosphate 3-phosphatidyltransferase: pgsA (EC599_5141), pgsA_1 (EC599_8381).
D-Glucose 6-phosphate <=> D-Fructose 6-phosphate (R00771, EC 5.3.1.9). Catalysed by glucose-6-phosphate isomerase: pgi.
Cys-Gly <=> Glycine + L-Cysteine. Cys-Gly + H2O <=> L-Cysteine + Glycine (R00899, EC 3.4.11.1). Catalysed by leucyl aminopeptidase: EC599_0471.
R-S-Cysteinylglycine <=> S-Substituted L-cysteine. R-S-Cysteinylglycine + H2O <=> S-Substituted L-cysteine + Glycine (R04951, EC 3.4.11.1). Catalysed by leucyl aminopeptidase: EC599_0471.
ITP <=> IMP. ITP + H2O <=> IMP + Diphosphate (R00720, EC 3.6.1.66). Catalysed by XTP/dITP diphosphohydrolase: EC599_6271.
ITP <=> IDP. ATP + IDP <=> ADP + ITP (R00722, EC 2.7.4.6). Catalysed by nucleoside-diphosphate kinase: ndk.
Acyl-[acyl-carrier protein] <=> trans-2,3-Dehydroacyl-[acyl-carrier protein]. Acyl-[acyl-carrier protein] + NADP+ <=> trans-2,3-Dehydroacyl-[acyl-carrier protein] + NADPH + H+ (R01404, EC 1.3.1.10). Catalysed by enoyl-[acyl-carrier protein] reductase I: fabI.
Deoxycytidine <=> dCMP. dCMP + H2O <=> Deoxycytidine + Orthophosphate (R01664, EC 3.1.3.5). Catalysed by 5'/3'-nucleotidase: surE.
Nicotinamide-beta-riboside <=> Nicotinamide D-ribonucleotide. Nicotinamide D-ribonucleotide + H2O <=> Nicotinamide-beta-riboside + Orthophosphate (R02323, EC 3.1.3.5). Catalysed by 5'/3'-nucleotidase: surE.
Deoxyuridine <=> dUMP. dUMP + H2O <=> Deoxyuridine + Orthophosphate (R02102, EC 3.1.3.5). Catalysed by 5'/3'-nucleotidase: surE.
beta-D-Fructose 6-phosphate <=> alpha-D-Glucose 6-phosphate. alpha-D-Glucose 6-phosphate <=> beta-D-Fructose 6-phosphate (R02740, EC 5.3.1.9). Catalysed by glucose-6-phosphate isomerase: pgi.
3-Oxoacyl-[acyl-carrier protein] <=> (3R)-3-Hydroxyacyl-[acyl-carrier protein]. (3R)-3-Hydroxyacyl-[acyl-carrier protein] + NADP+ <=> 3-Oxoacyl-[acyl-carrier protein] + NADPH + H+ (R02767, EC 1.1.1.100). Catalysed by 3-oxoacyl-[acyl-carrier protein] reductase: fabG.
(3R)-3-Hydroxyacyl-[acyl-carrier protein] <=> trans-2,3-Dehydroacyl-[acyl-carrier protein]. (3R)-3-Hydroxyacyl-[acyl-carrier protein] <=> trans-2,3-Dehydroacyl-[acyl-carrier protein] + H2O (R10208, EC 4.2.1.59). Catalysed by 3-hydroxyacyl-[acyl-carrier-protein] dehydratase: fabZ.
UDP-N-acetylmuramoyl-L-alanine <=> UDP-N-acetylmuramoyl-L-alanyl-D-glutamate. ATP + UDP-N-acetylmuramoyl-L-alanine + D-Glutamate <=> ADP + Orthophosphate + UDP-N-acetylmuramoyl-L-alanyl-D-glutamate (R02783, EC 6.3.2.9). Catalysed by UDP-N-acetylmuramoylalanine--D-glutamate ligase: murD (EC599_7981).
UDP-N-acetylmuramoyl-L-alanyl-gamma-D-glutamyl-L-lysine <=> UDPMurNAc(oyl-L-Ala-D-gamma-Glu-L-Lys-D-Ala-D-Ala). ATP + UDP-N-acetylmuramoyl-L-alanyl-gamma-D-glutamyl-L-lysine + D-Alanyl-D-alanine <=> ADP + Orthophosphate + UDPMurNAc(oyl-L-Ala-D-gamma-Glu-L-Lys-D-Ala-D-Ala) (R04573, EC 6.3.2.10). Catalysed by UDP-N-acetylmuramoyl-tripeptide--D-alanyl-D-alanine ligase: murF.
UDPMurNAc(oyl-L-Ala-D-gamma-Glu-L-Lys-D-Ala-D-Ala) <=> MurAc(oyl-L-Ala-D-gamma-Glu-L-Lys-D-Ala-D-Ala)-diphospho-undecaprenol. UDPMurNAc(oyl-L-Ala-D-gamma-Glu-L-Lys-D-Ala-D-Ala) + di-trans,poly-cis-Undecaprenyl phosphate <=> UMP + MurAc(oyl-L-Ala-D-gamma-Glu-L-Lys-D-Ala-D-Ala)-diphospho-undecaprenol (R05629, EC 2.7.8.13). Catalysed by phospho-N-acetylmuramoyl-pentapeptide-transferase: mraY.
MurAc(oyl-L-Ala-D-gamma-Glu-L-Lys-D-Ala-D-Ala)-diphospho-undecaprenol <=> Undecaprenyl-diphospho-N-acetylmuramoyl-(N-acetylglucosamine)-L-alanyl-gamma-D-glutamyl-L-lysyl-D-alanyl-D-alanine. MurAc(oyl-L-Ala-D-gamma-Glu-L-Lys-D-Ala-D-Ala)-diphospho-undecaprenol + UDP-N-acetyl-alpha-D-glucosamine <=> Undecaprenyl-diphospho-N-acetylmuramoyl-(N-acetylglucosamine)-L-alanyl-gamma-D-glutamyl-L-lysyl-D-alanyl-D-alanine + UDP (R05662, EC 2.4.1.227). Catalysed by UDP-N-acetylglucosamine--N-acetylmuramyl-(pentapeptide) pyrophosphoryl-undecaprenol N-acetylglucosamine transferase: murG.
XTP <=> Xanthosine 5'-phosphate. XTP + H2O <=> Xanthosine 5'-phosphate + Diphosphate (R02720, EC 3.6.1.66). Catalysed by XTP/dITP diphosphohydrolase: EC599_6271.
UDP-N-acetylmuramoyl-L-alanine <=> UDP-N-acetylmuramate. ATP + UDP-N-acetylmuramate + L-Alanine <=> ADP + Orthophosphate + UDP-N-acetylmuramoyl-L-alanine (R03193, EC 6.3.2.8). Catalysed by UDP-N-acetylmuramate--alanine ligase: murC.
3'-AMP <=> Adenosine. 3'-AMP + H2O <=> Adenosine + Orthophosphate (R01562, EC 3.1.3.6). Catalysed by 5'/3'-nucleotidase: surE.
3'-UMP <=> Uridine. 3'-UMP + H2O <=> Uridine + Orthophosphate (R01877, EC 3.1.3.6). Catalysed by 5'/3'-nucleotidase: surE.
L-Selenocysteine <=> L-Alanine + Hydrogen selenide. L-Selenocysteine + Reduced acceptor <=> Hydrogen selenide + L-Alanine + Acceptor (R03599, EC 4.4.1.16). Catalysed by cysteine desulfurase / selenocysteine lyase: sufS (EC599_7161).
Glutaminyl-tRNA <=> L-Glutamyl-tRNA(Gln). Glutaminyl-tRNA + L-Glutamate + Orthophosphate + ADP <=> L-Glutamyl-tRNA(Gln) + L-Glutamine + ATP + H2O (R03905, EC 6.3.5.7). Catalysed by aspartyl-tRNA(Asn)/glutamyl-tRNA(Gln) amidotransferase subunit A: gatA (EC599_0031); aspartyl-tRNA(Asn)/glutamyl-tRNA(Gln) amidotransferase subunit B: gatB (EC599_0041); aspartyl-tRNA(Asn)/glutamyl-tRNA(Gln) amidotransferase subunit C: gatC (EC599_0021).
3'-CMP <=> Cytidine. 3'-CMP + H2O <=> Cytidine + Orthophosphate (R02370, EC 3.1.3.6). Catalysed by 5'/3'-nucleotidase: surE.
L-Selenomethionine <=> Selenomethionyl-tRNA(Met). ATP + L-Selenomethionine + tRNA(Met) <=> AMP + Diphosphate + Selenomethionyl-tRNA(Met) (R04773, EC 6.1.1.10). Catalysed by methionyl-tRNA synthetase: metG (EC599_0321).
Guanosine 3'-phosphate <=> Guanosine. Guanosine 3'-phosphate + H2O <=> Guanosine + Orthophosphate (R02148, EC 3.1.3.6). Catalysed by 5'/3'-nucleotidase: surE.
(R)-Lipoate <=> Lipoyl-AMP. ATP + (R)-Lipoate <=> Diphosphate + Lipoyl-AMP (R07770, EC 6.3.1.20). Catalysed by lipoate---protein ligase: lplA, lplA_1.
(R)-Lipoate <=> Enzyme N6-(lipoyl)lysine. ATP + (R)-Lipoate + [Lipoyl-carrier protein]-L-lysine <=> Protein N6-(lipoyl)lysine + AMP + Diphosphate (R11143, EC 6.3.1.20). Catalysed by lipoate---protein ligase: lplA, lplA_1.
H. pylori KDO2-lipid IVA <=> Stearoyl-KDO2-lipid IVA. Octadecanoyl-[acyl-carrier protein] + H. pylori KDO2-lipid IVA <=> Stearoyl-KDO2-lipid IVA + Acyl-carrier protein (R12193, EC 2.3.1.-). Catalysed by Kdo2-lipid IVA lauroyltransferase/acyltransferase: htrB.
Acyl-[acyl-carrier protein] <=> Acyl phosphate. Acyl-[acyl-carrier protein] + Orthophosphate <=> Acyl phosphate + Acyl-carrier protein (R12240, EC 2.3.1.274). Catalysed by phosphate acyltransferase: plsX (EC599_8541).
(R)-Lipoate <=> Lipoylprotein. ATP + (R)-Lipoate + Glycine cleavage system H <=> Lipoylprotein + AMP + Diphosphate (R12433, EC 6.3.1.20). Catalysed by lipoate---protein ligase: lplA, lplA_1.
Dihydrolipoate <=> Dihydrolipoyl-AMP. ATP + Dihydrolipoate <=> Dihydrolipoyl-AMP + Diphosphate (R12434). Catalysed by lipoate---protein ligase: lplA, lplA_1.
Acyl-[acyl-carrier protein] + Malonyl-[acyl-carrier protein] <=> 3-Oxoacyl-[acyl-carrier protein] + CO2 + Acyl-carrier protein (R02768, EC 2.3.1.179). Catalysed by 3-oxoacyl-[acyl-carrier-protein] synthase II: fabF.

Other genes on the map
atpA (EC599_3141): V-type ATP synthase alpha chain [K02117; EC 7.1.2.2, 7.2.2.1]
atpB (EC599_3131): V-type sodium ATP synthase subunit [K02118]
atpD (EC599_3121): V-type ATP synthase subunit [K02120]
atpE (EC599_3161): V-type ATP synthase subunit E [K02121]
atpI (EC599_3111): V-type sodium ATP synthase subunit I [K02123]
atpK (EC599_3101): V-type sodium ATP synthase subunit [K02124]
pbp (EC599_2761): penicillin-binding protein [K03587; EC 3.4.16.4]
dacC (EC599_5721): D-alanyl-D-alanine carboxypeptidase [K07258; EC 3.4.16.4]

Modules complete in this genome
Shikimate pathway, phosphoenolpyruvate + erythrose-4P => chorismate (M00022)
Pyrimidine ribonucleotide biosynthesis, UMP => UDP/UTP,CDP/CTP (M00052)
Deoxyribonucleotide biosynthesis, ADP/GDP/CDP/UDP => dATP/dGTP/dCTP/dUTP (M00053)
Glycolysis, core module involving three-carbon compounds (M00002)
Pentose phosphate pathway (Pentose phosphate cycle) (M00004)
Pentose phosphate pathway, oxidative phase, glucose-6P => ribulose-5P (M00006)
Pentose phosphate pathway, non-oxidative phase, fructose-6P => ribose-5P (M00007)
Heme biosynthesis, plants and bacteria, glutamate => heme (M00121)
Fatty acid biosynthesis, initiation (M00082)
Fatty acid biosynthesis, elongation (M00083)
Pyruvate oxidation, pyruvate => acetyl-CoA (M00307)
Phosphatidylethanolamine (PE) biosynthesis, PA => PS => PE (M00093)
Tetrahydrofolate biosynthesis, mediated by ribA and trpF, GTP => THF (M00840)
Glycogen biosynthesis, glucose-1P => glycogen/starch (M00854)
UDP-GlcNAc biosynthesis, prokaryotes, Fru-6P => UDP-GlcNAc (M00909)
